Transport, extracellular in Clostridium hathewayi DSM 13479 (part 1 of 2)
Subsystem of AGORA 1.03 Clostridium hathewayi DSM 13479, a genome-scale metabolic model of Clostridium hathewayi DSM 13479. It holds 170 reactions and 255 genes.

1. 1,2 diacylglycerol transport (extracellular to cytoplasm, n-C18:0)
   1,2-Diacyl-sn-glycerol (dioctadecanoyl, n-C18:0) [extracellular space] → 1,2-Diacyl-sn-glycerol (dioctadecanoyl, n-C18:0) [cytosol]

2. S-Propane-1,2-diol facilitated transport
   (S)-propane-1,2-diol [extracellular space] ⇌ (S)-propane-1,2-diol [cytosol]

3. meso-2,6-Diaminoheptanedioate transport via proton symport, reversible
   meso-2,6-Diaminoheptanedioate [extracellular space] + proton [extracellular space] ⇌ meso-2,6-Diaminoheptanedioate [cytosol] + proton [cytosol]

4. 3-Methyl-2-oxopentanoate transport via proton symport reversible
   3-methyl-2-oxopentanoate [extracellular space] + proton [extracellular space] ⇌ 3-methyl-2-oxopentanoate [cytosol] + proton [cytosol]

5. Acetaldehyde Reversible Transport
   acetaldehyde [extracellular space] ⇌ acetaldehyde [cytosol]

6. N-Acetyl-D-glucosamine transport via PEP:Pyr PTS
   N-acetyl-D-glucosamine [extracellular space] + Phosphoenolpyruvate [cytosol] → N-acetyl-D-glucosamine 6-phosphate(2-) [cytosol] + pyruvate [cytosol]
   Genes: g.26553.CDS.5180 and g.26553.CDS.5180 and unknown gene and g.26553.CDS.2593

7. Acetate Reversible Transport via Proton Symport
   acetate [extracellular space] + proton [extracellular space] ⇌ acetate [cytosol] + proton [cytosol]

8. Adenosylcobalamin transport via ABC system
   Adenosylcobalamin [extracellular space] + ATP [cytosol] + Water [cytosol] → Adenosylcobalamin [cytosol] + ADP [cytosol] + proton [cytosol] + hydrogenphosphate [cytosol]
   Genes: unknown genes and g.26553.CDS.4493

9. L-alanyl-L-aspartate transport via ABC system
   L-alanyl-L-aspartate [extracellular space] + ATP [cytosol] + Water [cytosol] → ADP [cytosol] + L-alanyl-L-aspartate [cytosol] + proton [cytosol] + hydrogenphosphate [cytosol]
   Genes: (g.26553.CDS.2390 or g.26553.CDS.2205 or g.26553.CDS.3192 or g.26553.CDS.1975 or g.26553.CDS.380 or g.26553.CDS.5149 or g.26553.CDS.1363 or g.26553.CDS.632 or g.26553.CDS.2311 or g.26553.CDS.4061 or g.26553.CDS.4140 or g.26553.CDS.3260) or (g.26553.CDS.3172 or g.26553.CDS.1786 or g.26553.CDS.811 or g.26553.CDS.1699) or (g.26553.CDS.3732 or g.26553.CDS.3263 or g.26553.CDS.498 or g.26553.CDS.2693 or g.26553.CDS.4196 or g.26553.CDS.2717 or g.26553.CDS.5011 or g.26553.CDS.2916 or g.26553.CDS.92 or g.26553.CDS.1170 or g.26553.CDS.4239 or g.26553.CDS.3657 or g.26553.CDS.1164 or g.26553.CDS.2018 or g.26553.CDS.110) or g.26553.CDS.826 or (g.26553.CDS.76 or g.26553.CDS.3914 or g.26553.CDS.3669 or g.26553.CDS.1064 or g.26553.CDS.6166 or g.26553.CDS.1475)

10. L-alanyl-L-glutamine transport via ABC system
   L-alanyl-L-glutamine [extracellular space] + ATP [cytosol] + Water [cytosol] → ADP [cytosol] + L-alanyl-L-glutamine [cytosol] + proton [cytosol] + hydrogenphosphate [cytosol]
   Genes: (g.26553.CDS.4061 or g.26553.CDS.2311 or g.26553.CDS.3260 or g.26553.CDS.4140 or g.26553.CDS.5149 or g.26553.CDS.632 or g.26553.CDS.1363 or g.26553.CDS.2205 or g.26553.CDS.2390 or g.26553.CDS.3192 or g.26553.CDS.380 or g.26553.CDS.1975) or (g.26553.CDS.811 or g.26553.CDS.1699 or g.26553.CDS.1786 or g.26553.CDS.3172) or (g.26553.CDS.2717 or g.26553.CDS.5011 or g.26553.CDS.2916 or g.26553.CDS.4196 or g.26553.CDS.3657 or g.26553.CDS.4239 or g.26553.CDS.110 or g.26553.CDS.1164 or g.26553.CDS.2018 or g.26553.CDS.1170 or g.26553.CDS.92 or g.26553.CDS.3732 or g.26553.CDS.2693 or g.26553.CDS.498 or g.26553.CDS.3263) or g.26553.CDS.826 or (g.26553.CDS.3914 or g.26553.CDS.76 or g.26553.CDS.1475 or g.26553.CDS.1064 or g.26553.CDS.6166 or g.26553.CDS.3669)

11. L-alanyl-L-glutamate transport via ABC system
   L-alanyl-L-glutamate [extracellular space] + ATP [cytosol] + Water [cytosol] → ADP [cytosol] + L-alanyl-L-glutamate [cytosol] + proton [cytosol] + hydrogenphosphate [cytosol]
   Genes: (g.26553.CDS.4061 or g.26553.CDS.2311 or g.26553.CDS.4140 or g.26553.CDS.3260 or g.26553.CDS.5149 or g.26553.CDS.632 or g.26553.CDS.1363 or g.26553.CDS.2390 or g.26553.CDS.3192 or g.26553.CDS.2205 or g.26553.CDS.380 or g.26553.CDS.1975) or (g.26553.CDS.3172 or g.26553.CDS.811 or g.26553.CDS.1699 or g.26553.CDS.1786) or (g.26553.CDS.3732 or g.26553.CDS.498 or g.26553.CDS.3263 or g.26553.CDS.2693 or g.26553.CDS.4196 or g.26553.CDS.2916 or g.26553.CDS.2717 or g.26553.CDS.5011 or g.26553.CDS.1170 or g.26553.CDS.92 or g.26553.CDS.4239 or g.26553.CDS.3657 or g.26553.CDS.1164 or g.26553.CDS.110 or g.26553.CDS.2018) or g.26553.CDS.826 or (g.26553.CDS.76 or g.26553.CDS.3914 or g.26553.CDS.3669 or g.26553.CDS.1475 or g.26553.CDS.1064 or g.26553.CDS.6166)

12. L-alanylglycine transport via ABC system
   L-alanylglycine [extracellular space] + ATP [cytosol] + Water [cytosol] → ADP [cytosol] + L-alanylglycine [cytosol] + proton [cytosol] + hydrogenphosphate [cytosol]
   Genes: (g.26553.CDS.5149 or g.26553.CDS.632 or g.26553.CDS.1363 or g.26553.CDS.4061 or g.26553.CDS.2311 or g.26553.CDS.4140 or g.26553.CDS.3260 or g.26553.CDS.3192 or g.26553.CDS.2390 or g.26553.CDS.2205 or g.26553.CDS.380 or g.26553.CDS.1975) or (g.26553.CDS.1699 or g.26553.CDS.811 or g.26553.CDS.1786 or g.26553.CDS.3172) or (g.26553.CDS.4196 or g.26553.CDS.5011 or g.26553.CDS.2717 or g.26553.CDS.2916 or g.26553.CDS.92 or g.26553.CDS.1170 or g.26553.CDS.110 or g.26553.CDS.3657 or g.26553.CDS.4239 or g.26553.CDS.1164 or g.26553.CDS.2018 or g.26553.CDS.3732 or g.26553.CDS.498 or g.26553.CDS.3263 or g.26553.CDS.2693) or g.26553.CDS.826 or (g.26553.CDS.3669 or g.26553.CDS.1475 or g.26553.CDS.1064 or g.26553.CDS.6166 or g.26553.CDS.76 or g.26553.CDS.3914)

13. L-alanyl-L-histidine transport via ABC system
   L-alanyl-L-histidine [extracellular space] + ATP [cytosol] + Water [cytosol] → ADP [cytosol] + L-alanyl-L-histidine [cytosol] + proton [cytosol] + hydrogenphosphate [cytosol]
   Genes: (g.26553.CDS.380 or g.26553.CDS.1975 or g.26553.CDS.2390 or g.26553.CDS.3192 or g.26553.CDS.2205 or g.26553.CDS.632 or g.26553.CDS.1363 or g.26553.CDS.5149 or g.26553.CDS.4140 or g.26553.CDS.3260 or g.26553.CDS.4061 or g.26553.CDS.2311) or (g.26553.CDS.1786 or g.26553.CDS.811 or g.26553.CDS.1699 or g.26553.CDS.3172) or (g.26553.CDS.92 or g.26553.CDS.1170 or g.26553.CDS.3657 or g.26553.CDS.4239 or g.26553.CDS.1164 or g.26553.CDS.2018 or g.26553.CDS.110 or g.26553.CDS.4196 or g.26553.CDS.2916 or g.26553.CDS.2717 or g.26553.CDS.5011 or g.26553.CDS.498 or g.26553.CDS.3263 or g.26553.CDS.2693 or g.26553.CDS.3732) or g.26553.CDS.826 or (g.26553.CDS.3669 or g.26553.CDS.1064 or g.26553.CDS.6166 or g.26553.CDS.1475 or g.26553.CDS.3914 or g.26553.CDS.76)

14. L-alanyl-L-leucine transport via ABC system
   L-alanyl-L-leucine [extracellular space] + ATP [cytosol] + Water [cytosol] → ADP [cytosol] + L-alanyl-L-leucine [cytosol] + proton [cytosol] + hydrogenphosphate [cytosol]
   Genes: (g.26553.CDS.4140 or g.26553.CDS.3260 or g.26553.CDS.4061 or g.26553.CDS.2311 or g.26553.CDS.632 or g.26553.CDS.1363 or g.26553.CDS.5149 or g.26553.CDS.380 or g.26553.CDS.1975 or g.26553.CDS.2205 or g.26553.CDS.2390 or g.26553.CDS.3192) or (g.26553.CDS.1786 or g.26553.CDS.1699 or g.26553.CDS.811 or g.26553.CDS.3172) or (g.26553.CDS.4196 or g.26553.CDS.2717 or g.26553.CDS.2916 or g.26553.CDS.5011 or g.26553.CDS.1170 or g.26553.CDS.92 or g.26553.CDS.4239 or g.26553.CDS.3657 or g.26553.CDS.1164 or g.26553.CDS.110 or g.26553.CDS.2018 or g.26553.CDS.3732 or g.26553.CDS.3263 or g.26553.CDS.498 or g.26553.CDS.2693) or g.26553.CDS.826 or (g.26553.CDS.3914 or g.26553.CDS.76 or g.26553.CDS.6166 or g.26553.CDS.1064 or g.26553.CDS.1475 or g.26553.CDS.3669)

15. L-alanyl-L-threonine transport via ABC system
   L-alanyl-L-threonine [extracellular space] + ATP [cytosol] + Water [cytosol] → ADP [cytosol] + L-alanyl-L-threonine [cytosol] + proton [cytosol] + hydrogenphosphate [cytosol]
   Genes: (g.26553.CDS.2390 or g.26553.CDS.3192 or g.26553.CDS.2205 or g.26553.CDS.1975 or g.26553.CDS.380 or g.26553.CDS.5149 or g.26553.CDS.1363 or g.26553.CDS.632 or g.26553.CDS.2311 or g.26553.CDS.4061 or g.26553.CDS.4140 or g.26553.CDS.3260) or (g.26553.CDS.3172 or g.26553.CDS.1786 or g.26553.CDS.811 or g.26553.CDS.1699) or (g.26553.CDS.2693 or g.26553.CDS.498 or g.26553.CDS.3263 or g.26553.CDS.3732 or g.26553.CDS.3657 or g.26553.CDS.2018 or g.26553.CDS.4239 or g.26553.CDS.110 or g.26553.CDS.1164 or g.26553.CDS.92 or g.26553.CDS.1170 or g.26553.CDS.2916 or g.26553.CDS.2717 or g.26553.CDS.5011 or g.26553.CDS.4196) or g.26553.CDS.826 or (g.26553.CDS.76 or g.26553.CDS.3914 or g.26553.CDS.3669 or g.26553.CDS.1475 or g.26553.CDS.6166 or g.26553.CDS.1064)

16. L-Alanine Reversible Transport via Proton Symport
   L-alanine [extracellular space] + proton [extracellular space] ⇌ L-alanine [cytosol] + proton [cytosol]

17. AMP transport in via proton symport, irreversible
   AMP [extracellular space] + proton [extracellular space] → AMP [cytosol] + proton [cytosol]

18. arbutin transport via PEP:Pyr PTS
   Arbutin [extracellular space] + Phosphoenolpyruvate [cytosol] → Arbutin 6-phosphate [cytosol] + pyruvate [cytosol]
   Genes: unknown gene and (g.26553.CDS.3582 or g.26553.CDS.3326 or g.26553.CDS.260 or g.26553.CDS.2367 or g.26553.CDS.5968 or g.26553.CDS.581) and g.26553.CDS.2593 and (g.26553.CDS.581 or g.26553.CDS.5968 or g.26553.CDS.2367 or g.26553.CDS.3326 or g.26553.CDS.260 or g.26553.CDS.3582) and (g.26553.CDS.5968 or g.26553.CDS.2367 or g.26553.CDS.581 or g.26553.CDS.3582 or g.26553.CDS.3326 or g.26553.CDS.260)

19. L-arabinose transport via ABC system, EC 3.6.3.17
   L-arabinose [extracellular space] + ATP [cytosol] + Water [cytosol] → ADP [cytosol] + L-arabinose [cytosol] + proton [cytosol] + hydrogenphosphate [cytosol]
   Genes: ((g.26553.CDS.5638 or g.26553.CDS.1115 or g.26553.CDS.1254 or g.26553.CDS.5511 or g.26553.CDS.591 or g.26553.CDS.593 or g.26553.CDS.1132) and (g.26553.CDS.5618 or g.26553.CDS.1112 or g.26553.CDS.3235) and (g.26553.CDS.1329 or g.26553.CDS.732 or g.26553.CDS.824 or g.26553.CDS.252)) or g.26553.CDS.3073 or (g.26553.CDS.1692 and unknown gene and g.26553.CDS.1114)

20. arsenobetaine transport in via proton symport
   Arsenobetaine [extracellular space] + proton [extracellular space] ⇌ Arsenobetaine [cytosol] + proton [cytosol]
   Genes: g.26553.CDS.1983

21. L-asparagine reversible transport via proton symport
   L-asparagine [extracellular space] + proton [extracellular space] ⇌ L-asparagine [cytosol] + proton [cytosol]

22. L-aspartate reversible transport via proton symport
   L-aspartate(1-) [extracellular space] + proton [extracellular space] ⇌ L-aspartate(1-) [cytosol] + proton [cytosol]

23. Biotin transport via ABC system
   ATP [cytosol] + Biotin [extracellular space] + Water [cytosol] → ADP [cytosol] + Biotin [cytosol] + proton [cytosol] + hydrogenphosphate [cytosol]
   Genes: g.26553.CDS.2050 or g.26553.CDS.5095

24. butanesulfonate transport via ABC system
   ATP [cytosol] + butanesulfonate [extracellular space] + Water [cytosol] → ADP [cytosol] + butanesulfonate [cytosol] + proton [cytosol] + hydrogenphosphate [cytosol]
   Genes: unknown genes and (g.26553.CDS.3226 or g.26553.CDS.2948)

25. Calcium transport via proton antiport, irreversible
   calcium(2+) [extracellular space] + proton [cytosol] → calcium(2+) [cytosol] + proton [extracellular space]
   Genes: unknown gene

26. Cob(1)alamin transport via ABC system, EC 3.6.3.33
   ATP [cytosol] + Cob(I)alamin [extracellular space] + Water [cytosol] → ADP [cytosol] + Cob(I)alamin [cytosol] + proton [cytosol] + hydrogenphosphate [cytosol]
   Genes: g.26553.CDS.4493 and unknown genes

27. Cob(II)alamin transport via ABC system
   ATP [cytosol] + Cob(II)alamin [extracellular space] + Water [cytosol] → ADP [cytosol] + Cob(II)alamin [cytosol] + proton [cytosol] + hydrogenphosphate [cytosol]
   Genes: g.26553.CDS.4493 and unknown genes

28. cadmium transport out via ABC system, EC 3.6.3.3, 3.6.3.46
   ATP [cytosol] + Cadmium [cytosol] + Water [cytosol] → ADP [cytosol] + Cadmium [extracellular space] + proton [cytosol] + hydrogenphosphate [cytosol]
   Genes: g.26553.CDS.2246 or g.26553.CDS.6234 or g.26553.CDS.4736

29. cadmium transport out via antiport, reversible
   Cadmium [cytosol] + proton [extracellular space] + potassium [extracellular space] ⇌ Cadmium [extracellular space] + proton [cytosol] + potassium [cytosol]
   Genes: g.26553.CDS.3074

30. potassium transport via uniport reversible (facilitated diffusion)
   potassium [extracellular space] ⇌ potassium [cytosol]
   Genes: g.26553.CDS.231

31. potassium proton antiporter irreversible
   proton [extracellular space] + potassium [cytosol] → proton [cytosol] + potassium [extracellular space]
   Genes: (g.26553.CDS.5669 or g.26553.CDS.5944 or g.26553.CDS.468) or (g.26553.CDS.5360 or g.26553.CDS.2949) or (g.26553.CDS.6109 or g.26553.CDS.2322 or g.26553.CDS.2426 or g.26553.CDS.5720 or g.26553.CDS.683 or g.26553.CDS.5412)

32. H+/K+ Gastric/Non-Gastric P-ATPase And ABC ATPase, EC 3.6.3.10, 3.6.3.12
   ATP [cytosol] + Water [cytosol] + potassium [extracellular space] → ADP [cytosol] + proton [extracellular space] + potassium [cytosol] + hydrogenphosphate [cytosol]
   Genes: (g.26553.CDS.2797 or g.26553.CDS.4595) or (g.26553.CDS.4297 or g.26553.CDS.2333) or (g.26553.CDS.2547 or g.26553.CDS.4367)

33. Zinc transport out via antiport
   proton [extracellular space] + potassium [extracellular space] + Zinc [cytosol] ⇌ proton [cytosol] + potassium [cytosol] + Zinc [extracellular space]
   Genes: g.26553.CDS.3074

34. zinc transport via ABC system, EC 3.6.3.5
   ATP [cytosol] + Water [cytosol] + Zinc [extracellular space] → ADP [cytosol] + proton [cytosol] + hydrogenphosphate [cytosol] + Zinc [cytosol]
   Genes: (g.26553.CDS.5526 or g.26553.CDS.2117) and (g.26553.CDS.5823 or g.26553.CDS.2025) and (g.26553.CDS.2248 or g.26553.CDS.3947)

35. cellobiose transport via PEPPyr PTS
   cellobiose [extracellular space] + Phosphoenolpyruvate [cytosol] → 6-Phospho-beta-D-glucosyl-(1,4)-D-glucose [cytosol] + pyruvate [cytosol]
   Genes: (unknown gene and (g.26553.CDS.4833 or g.26553.CDS.4168)) or g.26553.CDS.4891

36. L-cysteinylglycine transport via ABC system
   ATP [cytosol] + L-cysteinylglycine [extracellular space] + Water [cytosol] → ADP [cytosol] + L-cysteinylglycine [cytosol] + proton [cytosol] + hydrogenphosphate [cytosol]
   Genes: (g.26553.CDS.5149 or g.26553.CDS.632 or g.26553.CDS.1363 or g.26553.CDS.4061 or g.26553.CDS.2311 or g.26553.CDS.3260 or g.26553.CDS.4140 or g.26553.CDS.2390 or g.26553.CDS.3192 or g.26553.CDS.2205 or g.26553.CDS.380 or g.26553.CDS.1975) or (g.26553.CDS.3172 or g.26553.CDS.1786 or g.26553.CDS.1699 or g.26553.CDS.811) or (g.26553.CDS.3732 or g.26553.CDS.498 or g.26553.CDS.3263 or g.26553.CDS.2693 or g.26553.CDS.4196 or g.26553.CDS.2717 or g.26553.CDS.5011 or g.26553.CDS.2916 or g.26553.CDS.1170 or g.26553.CDS.92 or g.26553.CDS.3657 or g.26553.CDS.4239 or g.26553.CDS.110 or g.26553.CDS.2018 or g.26553.CDS.1164) or g.26553.CDS.826 or (g.26553.CDS.76 or g.26553.CDS.3914 or g.26553.CDS.3669 or g.26553.CDS.1475 or g.26553.CDS.1064 or g.26553.CDS.6166)

37. choline transport via proton symport, reversible
   Choline [extracellular space] + proton [extracellular space] ⇌ Choline [cytosol] + proton [cytosol]

38. Chitobiose transport via ABC system
   ATP [cytosol] + N,N-diacetylchitobiose [extracellular space] + Water [cytosol] → ADP [cytosol] + N,N-diacetylchitobiose [cytosol] + proton [cytosol] + hydrogenphosphate [cytosol]

39. CO2 Transporter via Diffusion
   carbon dioxide [extracellular space] ⇌ carbon dioxide [cytosol]
   Genes: unknown gene

40. chromate transport out via proton antiport
   chromate [cytosol] + proton [extracellular space] ⇌ chromate [extracellular space] + proton [cytosol]
   Genes: g.26553.CDS.872

41. L-cysteine reversible transport via proton symport
   L-cysteine [extracellular space] + proton [extracellular space] ⇌ L-cysteine [cytosol] + proton [cytosol]

42. deoxycytidine transport in via proton symport reversible
   Deoxycytidine [extracellular space] + proton [extracellular space] ⇌ Deoxycytidine [cytosol] + proton [cytosol]

43. Dextrin uptake via ABC transporter
   ATP [cytosol] + Dextrin [extracellular space] + Water [cytosol] → ADP [cytosol] + Dextrin [cytosol] + proton [cytosol] + hydrogenphosphate [cytosol]

44. Deoxyribose transport via ABC system
   ATP [cytosol] + 2-deoxy-D-ribose [extracellular space] + Water [cytosol] → ADP [cytosol] + 2-deoxy-D-ribose [cytosol] + proton [cytosol] + hydrogenphosphate [cytosol]
   Genes: unknown genes and (g.26553.CDS.3131 or g.26553.CDS.1474 or g.26553.CDS.1914 or g.26553.CDS.1767 or g.26553.CDS.1727) and (g.26553.CDS.1777 or g.26553.CDS.239 or g.26553.CDS.3090 or g.26553.CDS.4175 or g.26553.CDS.1198)

45. Ethanolamine transport in via proton symport
   etha [extracellular space] + proton [extracellular space] → Ethanolamine [cytosol] + proton [cytosol]
   Genes: g.26553.CDS.3761

46. ethanesulfonate transport via ABC system
   ATP [cytosol] + ethanesulfonate [extracellular space] + Water [cytosol] → ADP [cytosol] + ethanesulfonate [cytosol] + proton [cytosol] + hydrogenphosphate [cytosol]
   Genes: unknown genes and (g.26553.CDS.3226 or g.26553.CDS.2948)

47. Ethanol Reversible Transport
   ethanol [extracellular space] ⇌ ethanol [cytosol]

48. iron (II) transport via ABC system
   ATP [cytosol] + Fe2+ [extracellular space] + Water [cytosol] → ADP [cytosol] + Fe2+ [cytosol] + proton [cytosol] + hydrogenphosphate [cytosol]
   Genes: g.26553.CDS.4741 or g.26553.CDS.3948 or g.26553.CDS.2935 or g.26553.CDS.982 or g.26553.CDS.3294

49. iron (III) transport via ABC system, EC 3.6.3.30
   ATP [cytosol] + Fe3+ [extracellular space] + Water [cytosol] → ADP [cytosol] + Fe3+ [cytosol] + proton [cytosol] + hydrogenphosphate [cytosol]
   Genes: unknown gene

50. Ferrichrome transport via ABC module
   ATP [cytosol] + Ferrichrome [extracellular space] + Water [cytosol] → ADP [cytosol] + Ferrichrome [cytosol] + proton [cytosol] + hydrogenphosphate [cytosol]
   Genes: g.26553.CDS.1773 and unknown gene and g.26553.CDS.1063

51. Folate transport via proton simport
   Folate [extracellular space] + proton [extracellular space] ⇌ Folate [cytosol] + proton [cytosol]
   Genes: unknown gene

52. formate transport in via proton symport
   Formate [extracellular space] + proton [extracellular space] ⇌ Formate [cytosol] + proton [cytosol]

53. D-fructose transport via PEP:Pyr PTS
   D-Fructose [extracellular space] + Phosphoenolpyruvate [cytosol] → D-Fructose 1-phosphate [cytosol] + pyruvate [cytosol]
   Genes: unknown gene and (g.26553.CDS.1041 or g.26553.CDS.1716 or g.26553.CDS.3239) and g.26553.CDS.2593 and (g.26553.CDS.5227 or g.26553.CDS.1716 or g.26553.CDS.1957 or g.26553.CDS.3239) and (g.26553.CDS.1716 or g.26553.CDS.3239)

54. fumarate reversible transport via symport
   Fumarate [extracellular space] + proton [extracellular space] ⇌ Fumarate [cytosol] + proton [cytosol]
   Genes: g.26553.CDS.590 or g.26553.CDS.649 or g.26553.CDS.738 or g.26553.CDS.4050

55. Galactitol transport via PEP:Pyr PTS
   galactitol [extracellular space] + Phosphoenolpyruvate [cytosol] → Galactitol 1-phosphate [cytosol] + pyruvate [cytosol]
   Genes: g.26553.CDS.2593 and g.26553.CDS.572 and unknown genes and g.26553.CDS.818

56. D-galactose transport via ABC system, EC 3.6.3.17
   ATP [cytosol] + D-Galactose [extracellular space] + Water [cytosol] → ADP [cytosol] + D-Galactose [cytosol] + proton [cytosol] + hydrogenphosphate [cytosol]
   Genes: g.26553.CDS.2964 and (g.26553.CDS.2435 or g.26553.CDS.5374) and (g.26553.CDS.5424 or g.26553.CDS.2254)

57. D-glucosamine transport via PEP:Pyr PTS
   D-Glucosamine [extracellular space] + Phosphoenolpyruvate [cytosol] → D-Glucosamine 6-phosphate [cytosol] + pyruvate [cytosol]
   Genes: unknown gene and g.26553.CDS.2593

58. Glycoaldehydye reversible transport
   glycolaldehyde [extracellular space] ⇌ glycolaldehyde [cytosol]

59. D-glucose transport via ABC system, EC 3.6.3.17
   ATP [cytosol] + D-glucose [extracellular space] + Water [cytosol] → ADP [cytosol] + D-glucose [cytosol] + proton [cytosol] + hydrogenphosphate [cytosol]
   Genes: ((g.26553.CDS.591 or g.26553.CDS.1132 or g.26553.CDS.593 or g.26553.CDS.1115 or g.26553.CDS.5638 or g.26553.CDS.1254 or g.26553.CDS.5511) and (g.26553.CDS.732 or g.26553.CDS.1329 or g.26553.CDS.824 or g.26553.CDS.252) and (g.26553.CDS.3235 or g.26553.CDS.1112 or g.26553.CDS.5618)) or g.26553.CDS.3073

60. D-glucose transport via PEP:Pyr PTS
   D-glucose [extracellular space] + Phosphoenolpyruvate [cytosol] → D-Glucose 6-phosphate [cytosol] + pyruvate [cytosol]
   Genes: unknown genes and g.26553.CDS.2593 and unknown genes

61. L-glutamine transport via ABC system, EC 3.6.3.21
   ATP [cytosol] + L-glutamine [extracellular space] + Water [cytosol] → ADP [cytosol] + L-glutamine [cytosol] + proton [cytosol] + hydrogenphosphate [cytosol]
   Genes: g.26553.CDS.3548 and unknown genes

62. L-glutamine reversible transport via proton symport
   L-glutamine [extracellular space] + proton [extracellular space] ⇌ L-glutamine [cytosol] + proton [cytosol]

63. L-glutamate transport via proton symport, reversible
   L-glutamate(1-) [extracellular space] + proton [extracellular space] ⇌ L-glutamate(1-) [cytosol] + proton [cytosol]
   Genes: g.26553.CDS.1066

64. Glycyl-L-asparagine transport via ABC system
   ATP [cytosol] + Glycyl-L-asparagine [extracellular space] + Water [cytosol] → ADP [cytosol] + Glycyl-L-asparagine [cytosol] + proton [cytosol] + hydrogenphosphate [cytosol]
   Genes: (g.26553.CDS.1363 or g.26553.CDS.632 or g.26553.CDS.5149 or g.26553.CDS.3260 or g.26553.CDS.4140 or g.26553.CDS.2311 or g.26553.CDS.4061 or g.26553.CDS.1975 or g.26553.CDS.380 or g.26553.CDS.2205 or g.26553.CDS.2390 or g.26553.CDS.3192) or (g.26553.CDS.1699 or g.26553.CDS.811 or g.26553.CDS.1786 or g.26553.CDS.3172) or (g.26553.CDS.4196 or g.26553.CDS.2916 or g.26553.CDS.2717 or g.26553.CDS.5011 or g.26553.CDS.1170 or g.26553.CDS.92 or g.26553.CDS.4239 or g.26553.CDS.3657 or g.26553.CDS.2018 or g.26553.CDS.110 or g.26553.CDS.1164 or g.26553.CDS.3732 or g.26553.CDS.3263 or g.26553.CDS.498 or g.26553.CDS.2693) or g.26553.CDS.826 or (g.26553.CDS.1475 or g.26553.CDS.6166 or g.26553.CDS.1064 or g.26553.CDS.3669 or g.26553.CDS.76 or g.26553.CDS.3914)

65. Glycyl-L-aspartate transport via ABC system
   ATP [cytosol] + Glycyl-L-aspartate [extracellular space] + Water [cytosol] → ADP [cytosol] + Glycyl-L-aspartate [cytosol] + proton [cytosol] + hydrogenphosphate [cytosol]
   Genes: (g.26553.CDS.2311 or g.26553.CDS.4061 or g.26553.CDS.4140 or g.26553.CDS.3260 or g.26553.CDS.5149 or g.26553.CDS.1363 or g.26553.CDS.632 or g.26553.CDS.2390 or g.26553.CDS.2205 or g.26553.CDS.3192 or g.26553.CDS.1975 or g.26553.CDS.380) or (g.26553.CDS.811 or g.26553.CDS.1699 or g.26553.CDS.1786 or g.26553.CDS.3172) or (g.26553.CDS.4196 or g.26553.CDS.2916 or g.26553.CDS.2717 or g.26553.CDS.5011 or g.26553.CDS.1170 or g.26553.CDS.92 or g.26553.CDS.4239 or g.26553.CDS.3657 or g.26553.CDS.1164 or g.26553.CDS.110 or g.26553.CDS.2018 or g.26553.CDS.3732 or g.26553.CDS.498 or g.26553.CDS.3263 or g.26553.CDS.2693) or g.26553.CDS.826 or (g.26553.CDS.3914 or g.26553.CDS.76 or g.26553.CDS.3669 or g.26553.CDS.6166 or g.26553.CDS.1064 or g.26553.CDS.1475)

66. Glycine betaine transport via ABC system
   ATP [cytosol] + glycine betaine [extracellular space] + Water [cytosol] → ADP [cytosol] + glycine betaine [cytosol] + proton [cytosol] + hydrogenphosphate [cytosol]
   Genes: (g.26553.CDS.370 or g.26553.CDS.2197) or g.26553.CDS.2802

67. Glycine betaine transport via proton symport, reversible
   glycine betaine [extracellular space] + proton [extracellular space] ⇌ glycine betaine [cytosol] + proton [cytosol]
   Genes: g.26553.CDS.1983

68. sn-Glycerol 3-phosphate transport via ABC system, EC 3.6.3.20
   ATP [cytosol] + Glycerol 3-phosphate [extracellular space] + Water [cytosol] → ADP [cytosol] + Glycerol 3-phosphate [cytosol] + proton [cytosol] + hydrogenphosphate [cytosol]
   Genes: (g.26553.CDS.143 or g.26553.CDS.5090 or g.26553.CDS.6080 or g.26553.CDS.3076 or g.26553.CDS.6294 or g.26553.CDS.954 or g.26553.CDS.1524 or g.26553.CDS.3271 or g.26553.CDS.5602 or g.26553.CDS.6071 or g.26553.CDS.1951) or g.26553.CDS.1122 or g.26553.CDS.6214

69. glycerol-3-phosphate transport in via proton symport
   Glycerol 3-phosphate [extracellular space] + proton [extracellular space] ⇌ Glycerol 3-phosphate [cytosol] + proton [cytosol]
   Genes: g.26553.CDS.4104

70. Gly-Cys ABC transporter
   ATP [cytosol] + Gly-Cys [extracellular space] + Water [cytosol] → ADP [cytosol] + Gly-Cys [cytosol] + proton [cytosol] + hydrogenphosphate [cytosol]
   Genes: (g.26553.CDS.1975 or g.26553.CDS.380 or g.26553.CDS.2390 or g.26553.CDS.2205 or g.26553.CDS.3192 or g.26553.CDS.3260 or g.26553.CDS.4140 or g.26553.CDS.2311 or g.26553.CDS.4061 or g.26553.CDS.1363 or g.26553.CDS.632 or g.26553.CDS.5149) or (g.26553.CDS.3172 or g.26553.CDS.1786 or g.26553.CDS.1699 or g.26553.CDS.811) or (g.26553.CDS.4196 or g.26553.CDS.2717 or g.26553.CDS.5011 or g.26553.CDS.2916 or g.26553.CDS.1170 or g.26553.CDS.92 or g.26553.CDS.3657 or g.26553.CDS.1164 or g.26553.CDS.4239 or g.26553.CDS.2018 or g.26553.CDS.110 or g.26553.CDS.3732 or g.26553.CDS.498 or g.26553.CDS.3263 or g.26553.CDS.2693) or g.26553.CDS.826 or (g.26553.CDS.3669 or g.26553.CDS.6166 or g.26553.CDS.1064 or g.26553.CDS.1475 or g.26553.CDS.76 or g.26553.CDS.3914)

71. Glycerol Transport via Channel
   Glycerol [cytosol] ⇌ Glycerol [extracellular space]

72. Glycyl-L-glutamine transport via ABC system
   ATP [cytosol] + Glycyl-L-glutamine [extracellular space] + Water [cytosol] → ADP [cytosol] + Glycyl-L-glutamine [cytosol] + proton [cytosol] + hydrogenphosphate [cytosol]
   Genes: (g.26553.CDS.1363 or g.26553.CDS.632 or g.26553.CDS.5149 or g.26553.CDS.4140 or g.26553.CDS.3260 or g.26553.CDS.2311 or g.26553.CDS.4061 or g.26553.CDS.1975 or g.26553.CDS.380 or g.26553.CDS.2390 or g.26553.CDS.3192 or g.26553.CDS.2205) or (g.26553.CDS.1786 or g.26553.CDS.1699 or g.26553.CDS.811 or g.26553.CDS.3172) or (g.26553.CDS.2693 or g.26553.CDS.498 or g.26553.CDS.3263 or g.26553.CDS.3732 or g.26553.CDS.3657 or g.26553.CDS.4239 or g.26553.CDS.110 or g.26553.CDS.1164 or g.26553.CDS.2018 or g.26553.CDS.1170 or g.26553.CDS.92 or g.26553.CDS.5011 or g.26553.CDS.2717 or g.26553.CDS.2916 or g.26553.CDS.4196) or g.26553.CDS.826 or (g.26553.CDS.3669 or g.26553.CDS.1475 or g.26553.CDS.6166 or g.26553.CDS.1064 or g.26553.CDS.76 or g.26553.CDS.3914)

73. Glycyl-L-glutamate transport via ABC system
   ATP [cytosol] + Glycyl-L-glutamate [extracellular space] + Water [cytosol] → ADP [cytosol] + Glycyl-L-glutamate [cytosol] + proton [cytosol] + hydrogenphosphate [cytosol]
   Genes: (g.26553.CDS.2205 or g.26553.CDS.2390 or g.26553.CDS.3192 or g.26553.CDS.1975 or g.26553.CDS.380 or g.26553.CDS.5149 or g.26553.CDS.1363 or g.26553.CDS.632 or g.26553.CDS.2311 or g.26553.CDS.4061 or g.26553.CDS.4140 or g.26553.CDS.3260) or (g.26553.CDS.3172 or g.26553.CDS.1786 or g.26553.CDS.1699 or g.26553.CDS.811) or (g.26553.CDS.2693 or g.26553.CDS.498 or g.26553.CDS.3263 or g.26553.CDS.3732 or g.26553.CDS.4239 or g.26553.CDS.3657 or g.26553.CDS.110 or g.26553.CDS.1164 or g.26553.CDS.2018 or g.26553.CDS.92 or g.26553.CDS.1170 or g.26553.CDS.5011 or g.26553.CDS.2717 or g.26553.CDS.2916 or g.26553.CDS.4196) or g.26553.CDS.826 or (g.26553.CDS.1475 or g.26553.CDS.1064 or g.26553.CDS.6166 or g.26553.CDS.3669 or g.26553.CDS.76 or g.26553.CDS.3914)

74. Transport of Glycylleucine by the Apical Pept1 Amino Acid Transporters
   Glycylleucine [extracellular space] + proton [extracellular space] → Glycylleucine [cytosol] + proton [cytosol]
   Genes: (g.26553.CDS.5149 or g.26553.CDS.632 or g.26553.CDS.1363 or g.26553.CDS.4061 or g.26553.CDS.2311 or g.26553.CDS.4140 or g.26553.CDS.3260 or g.26553.CDS.3192 or g.26553.CDS.2390 or g.26553.CDS.2205 or g.26553.CDS.380 or g.26553.CDS.1975) or (g.26553.CDS.3172 or g.26553.CDS.1786 or g.26553.CDS.811 or g.26553.CDS.1699) or (g.26553.CDS.3732 or g.26553.CDS.3263 or g.26553.CDS.498 or g.26553.CDS.2693 or g.26553.CDS.4196 or g.26553.CDS.2717 or g.26553.CDS.5011 or g.26553.CDS.2916 or g.26553.CDS.1170 or g.26553.CDS.92 or g.26553.CDS.3657 or g.26553.CDS.2018 or g.26553.CDS.4239 or g.26553.CDS.110 or g.26553.CDS.1164) or g.26553.CDS.826 or (g.26553.CDS.3914 or g.26553.CDS.76 or g.26553.CDS.3669 or g.26553.CDS.1475 or g.26553.CDS.6166 or g.26553.CDS.1064)